Kluyvera_ascorbata_ATCC_33433 (opencobra/cobratoolbox): Thiamine metabolism
Organism: Kluyvera ascorbata ATCC 33433
9 reactions and 10 genes.

- Water + 5-amino-1-(5-phospho-D-ribosyl)imidazole -> 0.5 O2 + hydrogenphosphate + 4-Amino-5-hydroxymethyl-2-methylpyrimidine + glycolaldehyde in the cytosol. 4-amino-5-hydroxymethyl-2-methylpyrimidine synthetase, encoded by g.241367.CDS.3246.
- ATP + 4-Amino-5-hydroxymethyl-2-methylpyrimidine -> proton + ADP + 4-Amino-2-methyl-5-phosphomethylpyrimidine in the cytosol. hydroxymethylpyrimidine kinase (ATP) (EC 2.7.1.49), encoded by g.241367.CDS.2933.
- ATP + 4-Amino-2-methyl-5-phosphomethylpyrimidine -> ADP + 2-Methyl-4-amino-5-hydroxymethylpyrimidine diphosphate in the cytosol. phosphomethylpyrimidine kinase (EC 2.7.4.7), encoded by g.241367.CDS.2933.
- proton + 4-Methyl-5-(2-phosphoethyl)-thiazole + 2-Methyl-4-amino-5-hydroxymethylpyrimidine diphosphate -> Diphosphate + Thiamin monophosphate in the cytosol. thiamine-phosphate diphosphorylase (EC 2.5.1.3), encoded by g.241367.CDS.3501.
- ATP + Thiamin monophosphate -> Thiamine diphosphate + ADP in the cytosol. thiamine-phosphate kinase (EC 2.7.4.16), encoded by g.241367.CDS.2963.
- ATP + L-cysteine + 1-deoxy-D-xylulose 5-phosphate + L-tyrosine -> Water + proton + carbon dioxide + AMP + Diphosphate + L-alanine + 4-Methyl-5-(2-phosphoethyl)-thiazole + 4-Hydroxy-benzyl alcohol in the cytosol. thiazole phosphate synthesis, encoded by unknown genes and g.241367.CDS.3632 and unknown gene and g.241367.CDS.3868 and g.241367.CDS.3612.
- ATP + Thiamin -> proton + ADP + Thiamin monophosphate in the cytosol. thiamine kinase (EC 2.7.1.89), encoded by g.241367.CDS.3143.
- Water + Thiamin -> proton + 4-Amino-5-hydroxymethyl-2-methylpyrimidine + 4-Methyl-5-(2-hydroxyethyl)-thiazole in the cytosol. thiaminase (EC 3.5.99.2), encoded by g.241367.CDS.1810.
- ATP + 4-Methyl-5-(2-hydroxyethyl)-thiazole -> proton + ADP + 4-Methyl-5-(2-phosphoethyl)-thiazole in the cytosol. hydroxyethylthiazole kinase (EC 2.7.1.50), encoded by g.241367.CDS.2541.

Genes: g.241367.CDS.3246, g.241367.CDS.2541, g.241367.CDS.2933, g.241367.CDS.3632, g.241367.CDS.3868, g.241367.CDS.3612, g.241367.CDS.3143, g.241367.CDS.1810, g.241367.CDS.2963, g.241367.CDS.3501